156978.6 (emmamglass/ProbioticsAndWomensHealth): Butanoate metabolism
Organism: Corynebacterium imitans
5 reactions and 4 genes.
The model file names no subsystems; reactions are grouped by the subsystem or pathway that their identifiers have in BiGG, VMH, KEGG or MetaCyc, so a group may be only a fragment of its pathway.
Gene identifiers with a prefix, such as pyw:PYWP30_00444, appear to be sequence matches in KEGG and can belong to other species.

reaction | equation | compartment | EC | gene rule | PMID
4-hydroxybutanoate:NADP+ oxidoreductase | NADPH + H+ + 4-Oxobutanoate <=> 4-Hydroxybutanoate + NADP | cytosol | 1.1.1.-, 1.1.1.co, 1.2.1.16 | pyw:PYWP30_00444 | -
(R,R)-Butane-2,3-diol:NAD+ oxidoreductase | BDOH + NAD <=> ACTN + NADH + H+ | cytosol | 1.1.1.4 | asg:FB03_05210 | -
(S)-2-Hydroxy-2-Methyl-3-Oxobutanoate Carboxy-Lyase | H+ + (2S)-2-hydroxy-2-methyl-3-oxobutanoate => CO2 + (-)-acetoin | cytosol | 4.1.1.5 | cii:CIMIT_02680 | -
(R)-Acetoin:NAD+ oxidoreductase | (-)-acetoin + NAD <=> DTYL + NADH + H+ | cytosol | 1.1.1.303 | asg:FB03_05210 | -
butanal dehydrogenase | Butanal + NAD + CoA <=> NADH + H+ + Butyryl-CoA | cytosol | 1.2.1.10, 1.2.1.57, 1.2.1.87 | cii:CIMIT_11795 | -